One subsystem of Generated from BioCyc Pathway/Genome Database (eriwitt/HelpColForPTools), a genome-scale metabolic model of an organism or community that the file does not name: 8 reactions and 5 genes.

- acetyl-CoA + H2O + oxaloacetate -> citrate + CoA + H+ in the CCO-CYTOSOL. Citrate oxaloacetate-lyase ((pro-3S)-CH2COO- -> acetyl-CoA) (EC 2.3.3.1, 2.3.3.16), no gene assigned.
- citrate <-> cis-aconitate + H2O in the CCO-CYTOSOL. citrate hydro-lyase, encoded by Swol_0377.
- cis-aconitate + H2O <-> D-threo-isocitrate in the CCO-CYTOSOL. 2-methylaconitate hydratase, encoded by Swol_0377.
- D-threo-isocitrate + NADP+ <-> 2-oxoglutarate + CO2 + NADPH in the CCO-CYTOSOL. IDH (ambiguous) (EC 1.1.1.42), encoded by Swol_0378.
- oxalosuccinate + H+ <-> 2-oxoglutarate + CO2 in the CCO-CYTOSOL. Oxalosuccinate:NADP+ oxidoreductase (decarboxylating), encoded by Swol_0378.
- 2-oxoglutarate + CoA + NAD+ -> succinyl-CoA + CO2 + NADH in the CCO-CYTOSOL. 2OXOGLUTARATEDEH-RXN (EC 1.2.1.-), encoded by Swol_1978.
- D-threo-isocitrate + NADP+ <-> oxalosuccinate + NADPH + H+ in the CCO-CYTOSOL. IDH (ambiguous), encoded by Swol_0378.
- (S)-malate <-> fumarate + H2O in the CCO-CYTOSOL. (S)-Malate hydro-lyase (EC 4.2.1.2), encoded by (Swol_1629) or (Swol_1628).

Subsystem: TCA cycle I (prokaryotic)